Cardiolipin Biosynthesis CL(12:0/i-12:0/a-13:0/a-25:0) (SMP0192852)

Organism: Homo sapiens
Category: Metabolite Pathway / Metabolic

Summary:
Cardiolipin (CL) is an important component of the inner mitochondrial membrane where it constitutes about 20% of the total lipid composition. It is essential for the optimal function of numerous enzymes that are involved in mitochondrial energy metabolism (Wikipedia). Cardiolipin biosynthesis occurs mainly in the mitochondria, but there also exists an alternative synthesis route for CDP-diacylglycerol that takes place in the endoplasmic reticulum. This second route may supplement this pathway. All membrane-localized enzymes are coloured dark green in the image. First, dihydroxyacetone phosphate (or glycerone phosphate) from glycolysis is used by the cytosolic enzyme glycerol-3-phosphate dehydrogenase [NAD(+)] to synthesize sn-glycerol 3-phosphate. Second, the mitochondrial outer membrane enzyme glycerol-3-phosphate acyltransferase esterifies an acyl-group to the sn-1 position of sn-glycerol 3-phosphate to form 1-acyl-sn-glycerol 3-phosphate (lysophosphatidic acid or LPA). Third, the enzyme 1-acyl-sn-glycerol-3-phosphate acyltransferase converts LPA into phosphatidic acid (PA or 1,2-diacyl-sn-glycerol 3-phosphate) by esterifying an acyl-group to the sn-2 position of the glycerol backbone. PA is then transferred to the inner mitochondrial membrane to continue cardiolipin synthesis. Fourth, magnesium-dependent phosphatidate cytidylyltransferase catalyzes the conversion of PA into CDP-diacylglycerol. Fifth, CDP-diacylglycerol--glycerol-3-phosphate 3-phosphatidyltransferase synthesizes phosphatidylglycerophosphate (PGP). Sixth, phosphatidylglycerophosphatase and protein-tyrosine phosphatase dephosphorylates PGP to form phosphatidylglycerol (PG). Last, cardiolipin synthase catalyzes the synthesis of cardiolipin by transferring a phosphatidyl group from a second CDP-diacylglycerol to PG. It requires a divalent metal cation cofactor.

Reactions among these elements:
1. Dihydroxyacetone phosphate + NADH => Glycerol 3-phosphate + NAD; enzyme: Glycerol-3-phosphate dehydrogenase [NAD(+)], cytoplasmic (GPD1)
2. Lauroyl-CoA + Glycerol 3-phosphate => Coenzyme A + LysoPA(12:0/0:0); enzyme: Glycerol-3-phosphate acyltransferase (GPAM), glycerol-3-phosphate acyltransferase

Proteins:
Glycerol-3-phosphate dehydrogenase [NAD(+)], cytoplasmic (GPD1, P21695); 1-Acyl-sn-glycerol-3-phosphate acyltransferase epsilon (AGPAT5, Q9NUQ2); Phosphatidate cytidylyltransferase 2 (CDS2, O95674); CDP-diacylglycerol--glycerol-3-phosphate 3-phosphatidyltransferase, mitochondrial (PGS1, Q32NB8); Phosphatidylglycerophosphatase and protein-tyrosine phosphatase 1 (PTPMT1, Q8WUK0); Cardiolipin synthase (CRLS1, Q9UJA2); Glycerol-3-phosphate acyltransferase

Genes in the diagram:
GPAM

Metabolites:
CDP-DG(a-13:0/a-25:0); Coenzyme A; Cytidine monophosphate; Cytidine triphosphate; Dihydroxyacetone phosphate; Glycerol 3-phosphate; Hydrogen Ion; Isododecanoyl-CoA; Lauroyl-CoA; LysoPA(12:0/0:0); NAD; NADH; PG(16:0/16:0); Phosphate; Pyrophosphate; Water

References:
PMID 16678169, PMID 21173190, PMID 22409430, PMID 18238778, PMID 16460752, PMID 24549054, PMID 7772607, PMID 14702039, PMID 17974005